# Biosynthesis of cofactors - Methanococcus mangrovi CF
KEGG pathway mmvi01240
Organism: Methanococcus mangrovi CF
The steps and any description are KEGG's general ones. This genome's genes are matched to them by orthology.
Only part of this genome's gene assignments is listed here.
Class: Pathway map

## Coenzyme M biosynthesis (module M00358, complete in this genome)
1) Phosphoenolpyruvate => (2R)-O-Phospho-3-sulfolactate. (2R)-O-Phospho-3-sulfolactate <=> Sulfite + Phosphoenolpyruvate (R07476, EC 4.4.1.19). Catalysed by phosphosulfolactate synthase: comA (ACS5L2_00540).
2) (2R)-O-Phospho-3-sulfolactate => (2R)-3-Sulfolactate. (2R)-O-Phospho-3-sulfolactate + H2O <=> (2R)-3-Sulfolactate + Orthophosphate (R05789, EC 3.1.3.71). Catalysed by 2-phosphosulfolactate phosphatase: comB (ACS5L2_09260).
3) (2R)-3-Sulfolactate => 3-Sulfopyruvate. Reaction R07136.
4) 3-Sulfopyruvate => Sulfoacetaldehyde. 3-Sulfopyruvate <=> Sulfoacetaldehyde + CO2 (R05774, EC 4.1.1.79). Catalysed by sulfopyruvate decarboxylase subunit alpha: comD (ACS5L2_01295).
5) Sulfoacetaldehyde => Coenzyme M. Reaction R09153.

## Methanofuran biosynthesis (module M00935, partly present)
1) D-Glyceraldehyde 3-phosphate => (5-Formylfuran-3-yl)methyl phosphate. Reaction R10935.
2) (5-Formylfuran-3-yl)methyl phosphate => [5-(Aminomethyl)furan-3-yl]methyl phosphate. Reaction R11038.
3) [5-(Aminomethyl)furan-3-yl]methyl phosphate => [5-(Aminomethyl)furan-3-yl]methyl diphosphate. Reaction R11039.
4) New starting compound: L-Tyrosine => Tyramine. L-Tyrosine <=> Tyramine + CO2 (R00736, EC 4.1.1.25). Catalysed by tyrosine decarboxylase / aspartate 1-decarboxylase: mfnA (ACS5L2_09105).
5) Tyramine => gamma-Glutamyltyramine. ATP + Tyramine + L-Glutamate <=> ADP + Orthophosphate + gamma-Glutamyltyramine (R10902, EC 6.3.4.24). Catalysed by tyramine---L-glutamate ligase: mfnD (ACS5L2_02460).
6) [5-(Aminomethyl)furan-3-yl]methyl diphosphate + gamma-Glutamyltyramine => (4-{4-[2-(gamma-L-Glutamylamino)ethyl]phenoxymethyl}furan-2-yl)methanamine. [5-(Aminomethyl)furan-3-yl]methyl diphosphate + gamma-Glutamyltyramine <=> (4-{4-[2-(gamma-L-Glutamylamino)ethyl]phenoxymethyl}furan-2-yl)methanamine + Diphosphate (R11040, EC 2.5.1.131). Catalysed by (4-(4-[2-(gamma-L-glutamylamino)ethyl]phenoxymethyl)furan-2-yl)methanamine synthase: mfnF (ACS5L2_08770).

## Further reactions
Sirohydrochlorin => Cobalt-sirohydrochlorin. Sirohydrochlorin + Cobalt ion <=> Cobalt-sirohydrochlorin + 2 H+ (R05807, EC 4.99.1.3). Catalysed by sirohydrochlorin cobalto/nickelchelatase: cfbA (ACS5L2_09275).
Cobalt-sirohydrochlorin => Cobalt-factor III. Cobalt-sirohydrochlorin + S-Adenosyl-L-methionine <=> Cobalt-factor III + S-Adenosyl-L-homocysteine (R05808, EC 2.1.1.151). Catalysed by precorrin-2/cobalt-factor-2 C20-methyltransferase: cobI (ACS5L2_00780).
Cobalt-precorrin 5B => Cobalt-precorrin 6. Cobalt-precorrin 5B + S-Adenosyl-L-methionine <=> Cobalt-precorrin 6 + S-Adenosyl-L-homocysteine (R07773, EC 2.1.1.195). Catalysed by cobalt-precorrin-5B (C1)-methyltransferase: cbiD (ACS5L2_05705).
Precorrin 2 => Precorrin 3A. S-Adenosyl-L-methionine + Precorrin 2 <=> S-Adenosyl-L-homocysteine + Precorrin 3A + H+ (R03948, EC 2.1.1.130). Catalysed by precorrin-2/cobalt-factor-2 C20-methyltransferase: cobI.
L-Glutamyl-tRNA(Glu) => (S)-4-Amino-5-oxopentanoate. L-Glutamyl-tRNA(Glu) + NADPH + H+ <=> (S)-4-Amino-5-oxopentanoate + tRNA(Glu) + NADP+ (R04109, EC 1.2.1.70). Catalysed by glutamyl-tRNA reductase: hemA (ACS5L2_08850).
Porphobilinogen => Hydroxymethylbilane. 4 Porphobilinogen + H2O <=> Hydroxymethylbilane + 4 Ammonia (R00084, EC 2.5.1.61). Catalysed by hydroxymethylbilane synthase: hemC (ACS5L2_04100).
6,7-Dimethyl-8-(D-ribityl)lumazine => Riboflavin. 2 6,7-Dimethyl-8-(D-ribityl)lumazine <=> Riboflavin + 5-Amino-6-(1-D-ribitylamino)uracil (R00066, EC 2.5.1.9). Catalysed by riboflavin synthase: ribC (ACS5L2_09350).
Thiamin monophosphate => Thiamin diphosphate. ATP + Thiamin monophosphate <=> ADP + Thiamin diphosphate (R00617, EC 2.7.4.16). Catalysed by thiamine-monophosphate kinase: thiL (ACS5L2_05300).
N-Carbamoyl-L-aspartate => (S)-Dihydroorotate. (S)-Dihydroorotate + H2O <=> N-Carbamoyl-L-aspartate (R01993, EC 3.5.2.3). Catalysed by dihydroorotase: pyrC (ACS5L2_04720).
(S)-Dihydroorotate => Orotate. (S)-Dihydroorotate + NAD+ <=> Orotate + H+ + NADH (R01869, EC 1.3.1.14). Catalysed by dihydroorotate dehydrogenase (NAD+) catalytic subunit: ACS5L2_01440.
Orotate + 5-Phospho-alpha-D-ribose 1-diphosphate => Orotidine 5'-phosphate. Orotidine 5'-phosphate + Diphosphate <=> Orotate + 5-Phospho-alpha-D-ribose 1-diphosphate (R01870, EC 2.4.2.10). Catalysed by orotate phosphoribosyltransferase: pyrE (ACS5L2_07160).
(2S)-Lactyl-2-diphospho-5'-guanosine + 7,8-Didemethyl-8-hydroxy-5-deazariboflavin => Coenzyme F420-0. 7,8-Didemethyl-8-hydroxy-5-deazariboflavin + (2S)-Lactyl-2-diphospho-5'-guanosine <=> Coenzyme F420-0 + GMP (R09398, EC 2.7.8.28). Catalysed by LPPG:FO 2-phospho-L-lactate transferase: cofD (ACS5L2_01260).
7,8-Diaminononanoate => Dethiobiotin. ATP + 7,8-Diaminononanoate + CO2 <=> ADP + Orthophosphate + Dethiobiotin (R03182, EC 6.3.3.3). Catalysed by dethiobiotin synthetase: bioD (ACS5L2_07600).
Iminoaspartate => Quinolinate. Quinolinate + 2 H2O + Orthophosphate <=> Iminoaspartate + Glycerone phosphate (R04292, EC 2.5.1.72). Catalysed by quinolinate synthase: nadA (ACS5L2_05895).
L-Aspartate => beta-Alanine. L-Aspartate <=> beta-Alanine + CO2 (R00489, EC 4.1.1.11). Catalysed by tyrosine decarboxylase / aspartate 1-decarboxylase: mfnA.
GTP => (8S)-3',8-Cyclo-7,8-dihydroguanosine 5'-triphosphate. GTP + S-Adenosyl-L-methionine + Reduced acceptor <=> (8S)-3',8-Cyclo-7,8-dihydroguanosine 5'-triphosphate + 5'-Deoxyadenosine + L-Methionine + Acceptor (R09394, EC 4.1.99.22). Catalysed by GTP 3',8-cyclase: moaA (ACS5L2_02490).
8-Amino-7-(carboxyamino)nonanoate => Dethiobiotin. 8-Amino-7-(carboxyamino)nonanoate + ATP <=> Dethiobiotin + ADP + Orthophosphate (R12934, EC 6.3.3.3). Catalysed by dethiobiotin synthetase: bioD.
Sirohydrochlorin => Nickel-sirohydrochlorin. Sirohydrochlorin + Nickel(2+) <=> Nickel-sirohydrochlorin + 2 H+ (R11626, EC 4.99.1.11). Catalysed by sirohydrochlorin cobalto/nickelchelatase: cfbA.
D-Ribose 5-phosphate + D-Glyceraldehyde 3-phosphate + L-Glutamine => Pyridoxal phosphate. D-Ribose 5-phosphate + D-Glyceraldehyde 3-phosphate + L-Glutamine <=> Pyridoxal phosphate + L-Glutamate + 3 H2O + Orthophosphate (R10089, EC 4.3.3.6). Catalysed by pyridoxal 5'-phosphate synthase pdxS subunit: pdxS (ACS5L2_08925).

## Modules complete in this genome
Coenzyme M biosynthesis (M00358)
Thiamine biosynthesis, archaea, AIR (+ NAD+) => TMP/TPP (M00896)
